One subsystem of Fragaria_vesca_SEED_model (dengxiao01/model_contorl), a genome-scale metabolic model of Fragaria vesca: 45 reactions and 66 genes.
The model file names no subsystems; reactions are grouped by the subsystem or pathway that their identifiers have in BiGG, VMH, KEGG or MetaCyc, so a group may be only a fragment of its pathway.

reaction | equation | compartment | EC | gene rule | PMID
pyruvate thiamin diphosphate acetaldehydetransferase decarboxylating d0 | Pyruvate + TPP + H+ => CO2 + 2-Hydroxyethyl-ThPP | stroma_0 | 1.2.4.1, 2.2.1.6, 4.1.1.1 | (mrna18624.1-v1.0-hybrid or mrna00732.1-v1.0-hybrid) or mrna30622.1-v1.0-hybrid | -
pyruvate thiamin diphosphate acetaldehydetransferase decarboxylating m0 | Pyruvate + TPP + H+ => CO2 + 2-Hydroxyethyl-ThPP | mitochondria_0 | 1.2.4.1, 2.2.1.6, 4.1.1.1 | (mrna18624.1-v1.0-hybrid or mrna00732.1-v1.0-hybrid) or mrna30622.1-v1.0-hybrid | -
ATP pyruvate 2 O phosphotransferase d0 | ATP + Pyruvate <=> ADP + Phosphoenolpyruvate + H+ | stroma_0 | 2.7.1.40 | mrna00768.1-v1.0-hybrid or mrna29044.1-v1.0-hybrid or mrna30100.1-v1.0-hybrid or mrna18540.1-v1.0-hybrid or mrna01584.1-v1.0-hybrid or mrna10742.1-v1.0-hybrid or mrna23562.1-v1.0-hybrid or mrna13140.1-v1.0-hybrid | -
2 phospho D glycerate hydro lyase phosphoenolpyruvate forming d0 | 2-Phospho-D-glycerate <=> H2O + Phosphoenolpyruvate | stroma_0 | 4.2.1.11 | mrna30134.1-v1.0-hybrid or mrna07865.1-v1.0-hybrid or mrna26175.1-v1.0-hybrid or mrna13419.1-v1.0-hybrid | -
ATP oxaloacetate carboxy lyase transphosphorylatingphosphoenolpyruvate forming | ATP + Oxaloacetate => ADP + CO2 + Phosphoenolpyruvate | cytosol_0 | 4.1.1.49 | mrna21708.1-v1.0-hybrid or mrna00396.1-v1.0-hybrid or mrna26839.1-v1.0-hybrid | -
ATP pyruvate 2 O phosphotransferase | ATP + Pyruvate <=> ADP + Phosphoenolpyruvate + H+ | cytosol_0 | 2.7.1.40 | mrna00768.1-v1.0-hybrid or mrna29044.1-v1.0-hybrid or mrna30100.1-v1.0-hybrid or mrna18540.1-v1.0-hybrid or mrna01584.1-v1.0-hybrid or mrna10742.1-v1.0-hybrid or mrna23562.1-v1.0-hybrid or mrna13140.1-v1.0-hybrid | -
2 phospho D glycerate hydro lyase phosphoenolpyruvate forming | 2-Phospho-D-glycerate <=> H2O + Phosphoenolpyruvate | cytosol_0 | 4.2.1.11 | mrna30134.1-v1.0-hybrid or mrna07865.1-v1.0-hybrid or mrna26175.1-v1.0-hybrid or mrna13419.1-v1.0-hybrid | -
ATP oxaloacetate carboxy lyase transphosphorylatingphosphoenolpyruvate forming n0 | ATP + Oxaloacetate => ADP + CO2 + Phosphoenolpyruvate | nucleus_0 | 4.1.1.49 | mrna21708.1-v1.0-hybrid or mrna00396.1-v1.0-hybrid or mrna26839.1-v1.0-hybrid | -
2 phospho D glycerate hydro lyase phosphoenolpyruvate forming n0 | 2-Phospho-D-glycerate <=> H2O + Phosphoenolpyruvate | nucleus_0 | 4.2.1.11 | mrna30134.1-v1.0-hybrid or mrna07865.1-v1.0-hybrid or mrna26175.1-v1.0-hybrid or mrna13419.1-v1.0-hybrid | -
(S)-Lactate:NAD+ oxidoreductase | NAD + L-Lactate <=> NADH + Pyruvate + H+ | cytosol_0 | 1.1.1.27 | mrna31759.1-v1.0-hybrid | -
Acetaldehyde:NAD+ oxidoreductase | H2O + NAD + Acetaldehyde => NADH + Acetate + 2 H+ | stroma_0 | 1.2.1.3, 1.2.1.5 | mrna00662.1-v1.0-hybrid or mrna12521.1-v1.0-hybrid or mrna11216.1-v1.0-hybrid or mrna32166.1-v1.0-hybrid or mrna24172.1-v1.0-hybrid or mrna00664.1-v1.0-hybrid | -
Acetate:CoA ligase (AMP-forming) | ATP + CoA + Acetate => PPi + AMP + Acetyl-CoA + H+ | stroma_0 | 6.2.1.1 | mrna01413.1-v1.0-hybrid | -
Acetaldehyde:NAD+ oxidoreductase | H2O + NAD + Acetaldehyde => NADH + Acetate + 2 H+ | mitochondria_0 | 1.2.1.3, 1.2.1.5 | mrna00662.1-v1.0-hybrid or mrna12521.1-v1.0-hybrid or mrna11216.1-v1.0-hybrid or mrna32166.1-v1.0-hybrid or mrna24172.1-v1.0-hybrid or mrna00664.1-v1.0-hybrid | -
Ethanol:NAD+ oxidoreductase | NAD + Ethanol <=> NADH + H+ + Acetaldehyde | cytosol_0 | 1.1.1.1, 1.1.1.71 | mrna20697.1-v1.0-hybrid or mrna17840.1-v1.0-hybrid or mrna30068.1-v1.0-hybrid or mrna20700.1-v1.0-hybrid or mrna20698.1-v1.0-hybrid or mrna30069.1-v1.0-hybrid or mrna24970.1-v1.0-hybrid or mrna24967.1-v1.0-hybrid or mrna26301.1-v1.0-hybrid or mrna01839.1-v1.0-hybrid or mrna20696.1-v1.0-hybrid or mrna26302.1-v1.0-hybrid or mrna09243.1-v1.0-hybrid | -
Acetaldehyde:NAD+ oxidoreductase | H2O + NAD + Acetaldehyde => NADH + Acetate + 2 H+ | cytosol_0 | 1.2.1.3, 1.2.1.5 | mrna00662.1-v1.0-hybrid or mrna12521.1-v1.0-hybrid or mrna11216.1-v1.0-hybrid or mrna32166.1-v1.0-hybrid or mrna24172.1-v1.0-hybrid or mrna00664.1-v1.0-hybrid | -
D glyceraldehyde 3 phosphate aldose ketose isomerase m0 | Glyceraldehyde3-phosphate <=> Glycerone-phosphate | mitochondria_0 | 5.3.1.1 | mrna26597.1-v1.0-hybrid or mrna07388.1-v1.0-hybrid | -
D-Glyceraldehyde-3-phosphate:NAD+ oxidoreductase(phosphorylating) | NAD + Phosphate + Glyceraldehyde3-phosphate <=> NADH + H+ + 1,3-Bisphospho-D-glycerate | mitochondria_0 | 1.2.1.12, 1.2.1.59 | mrna18492.1-v1.0-hybrid or mrna31500.1-v1.0-hybrid | -
D-Glyceraldehyde-3-phosphate:NAD+ oxidoreductase(phosphorylating) | NAD + Phosphate + Glyceraldehyde3-phosphate <=> NADH + H+ + 1,3-Bisphospho-D-glycerate | nucleus_0 | 1.2.1.12, 1.2.1.59 | mrna18492.1-v1.0-hybrid or mrna31500.1-v1.0-hybrid | -
2-Phospho-D-glycerate 2,3-phosphomutase | 2-Phospho-D-glycerate <=> 3-Phosphoglycerate | cytosol_0 | 5.4.2.1, 5.4.2.11, 5.4.2.12 | (mrna16081.1-v1.0-hybrid or mrna03804.1-v1.0-hybrid or mrna13620.1-v1.0-hybrid) or (mrna16081.1-v1.0-hybrid or mrna03804.1-v1.0-hybrid or mrna13620.1-v1.0-hybrid) | -
ATP:3-phospho-D-glycerate 1-phosphotransferase | ATP + 3-Phosphoglycerate <=> ADP + 1,3-Bisphospho-D-glycerate | cytosol_0 | 2.7.2.3 | mrna18538.1-v1.0-hybrid or mrna18539.1-v1.0-hybrid | -
D-Glyceraldehyde-3-phosphate:NAD+ oxidoreductase(phosphorylating) | NAD + Phosphate + Glyceraldehyde3-phosphate <=> NADH + H+ + 1,3-Bisphospho-D-glycerate | cytosol_0 | 1.2.1.12, 1.2.1.59 | mrna18492.1-v1.0-hybrid or mrna31500.1-v1.0-hybrid | -
2-Phospho-D-glycerate 2,3-phosphomutase | 2-Phospho-D-glycerate <=> 3-Phosphoglycerate | stroma_0 | 5.4.2.1, 5.4.2.11, 5.4.2.12 | mrna22089.1-v1.0-hybrid | -
ATP:3-phospho-D-glycerate 1-phosphotransferase | ATP + 3-Phosphoglycerate <=> ADP + 1,3-Bisphospho-D-glycerate | stroma_0 | 2.7.2.3 | mrna18538.1-v1.0-hybrid or mrna18539.1-v1.0-hybrid | -
D-Glyceraldehyde-3-phosphate:NAD+ oxidoreductase(phosphorylating) | NAD + Phosphate + Glyceraldehyde3-phosphate <=> NADH + H+ + 1,3-Bisphospho-D-glycerate | stroma_0 | 1.2.1.12, 1.2.1.59 | mrna18492.1-v1.0-hybrid or mrna31500.1-v1.0-hybrid | -
D-Glyceraldehyde-3-phosphate:NADP+ oxidoreductase(phosphorylating) | NADP + Phosphate + Glyceraldehyde3-phosphate <=> NADPH + H+ + 1,3-Bisphospho-D-glycerate | stroma_0 | 1.2.1.13, 1.2.1.59 | mrna31500.1-v1.0-hybrid | -
ATP beta D glucose 6 phosphotransferase m0 | ATP + beta-D-Glucose => ADP + H+ + beta-D-Glucose 6-phosphate | mitochondria_0 | 2.7.1.1, 2.7.1.2 | mrna25718.1-v1.0-hybrid or mrna11313.1-v1.0-hybrid | -
beta-D-Glucose 6-phosphate ketol-isomerase | beta-D-Glucose 6-phosphate <=> D-fructose-6-phosphate | stroma_0 | 5.3.1.9 | mrna15133.1-v1.0-hybrid or mrna12096.1-v1.0-hybrid | -
ATP:alpha-D-glucose 6-phosphotransferase | ATP + ALPHA-D-GLUCOSE => ADP + H+ + 6-O-phosphonato-alpha-D-glucopyranose | mitochondria_0 | 2.7.1.1, 2.7.1.2 | mrna25718.1-v1.0-hybrid or mrna11313.1-v1.0-hybrid | -
phosphoglucose mutase | Glucose-1-phosphate <=> 6-O-phosphonato-alpha-D-glucopyranose | cytosol_0 | 5.4.2.2 | mrna13359.1-v1.0-hybrid | -
alpha-D-Glucose 6-phosphate phosphohydrolase | H2O + 6-O-phosphonato-alpha-D-glucopyranose <=> Phosphate + ALPHA-D-GLUCOSE | cytosol_0 | 3.1.3.9 | mrna09017.1-v1.0-hybrid | -
alpha D Glucose 6 phosphate ketol isomerase | 6-O-phosphonato-alpha-D-glucopyranose <=> 6-O-phosphonato-beta-D-fructofuranose | cytosol_0 | 5.3.1.9 | mrna15133.1-v1.0-hybrid or mrna12096.1-v1.0-hybrid | -
ATP D fructose 6 phosphate 1 phosphotransferase | ATP + 6-O-phosphonato-beta-D-fructofuranose => ADP + H+ + 1,6-di-O-phosphonato-beta-D-fructofuranose | cytosol_0 | 2.7.1.11 | mrna11348.1-v1.0-hybrid or mrna25699.1-v1.0-hybrid or mrna20738.1-v1.0-hybrid or mrna09021.1-v1.0-hybrid or mrna19855.1-v1.0-hybrid | -
beta D fructose 1 6 bisphosphate D glyceraldehyde 3 phosphate lyase glycerone phosphate forming | 1,6-di-O-phosphonato-beta-D-fructofuranose <=> Glycerone-phosphate + Glyceraldehyde3-phosphate | cytosol_0 | 4.1.2.13 | mrna01653.1-v1.0-hybrid or mrna30155.1-v1.0-hybrid or mrna30154.1-v1.0-hybrid | -
D glyceraldehyde 3 phosphate aldose ketose isomerase | Glyceraldehyde3-phosphate <=> Glycerone-phosphate | cytosol_0 | 5.3.1.1 | mrna26597.1-v1.0-hybrid or mrna07388.1-v1.0-hybrid | -
D-glyceraldehyde 3-phosphate:NADP+ oxidoreductase | H2O + NADP + Glyceraldehyde3-phosphate => NADPH + 2 H+ + 3-Phosphoglycerate | cytosol_0 | 1.2.1.9 | mrna10060.1-v1.0-hybrid | -
beta D Fructose 1 6 bisphosphate 1 phosphohydrolase | H2O + 1,6-di-O-phosphonato-beta-D-fructofuranose <=> Phosphate + 6-O-phosphonato-beta-D-fructofuranose | cytosol_0 | 3.1.3.11 | mrna18764.1-v1.0-hybrid or mrna08033.1-v1.0-hybrid | -
glucose-6-phosphate isomerase, putative | 6-O-phosphonato-alpha-D-glucopyranose <=> beta-D-Glucose 6-phosphate | cytosol_0 | 5.1.3.15 | unknown gene | -
beta-D-Glucose 6-phosphate ketol-isomerase | beta-D-Glucose 6-phosphate <=> D-fructose-6-phosphate | cytosol_0 | 5.3.1.9 | mrna15133.1-v1.0-hybrid or mrna12096.1-v1.0-hybrid | -
phosphoglucose mutase d0 | Glucose-1-phosphate <=> 6-O-phosphonato-alpha-D-glucopyranose | stroma_0 | 5.4.2.2 | mrna13359.1-v1.0-hybrid | -
alpha-D-Glucose 6-phosphate phosphohydrolase | H2O + 6-O-phosphonato-alpha-D-glucopyranose <=> Phosphate + ALPHA-D-GLUCOSE | stroma_0 | 3.1.3.9 | mrna09017.1-v1.0-hybrid | -
alpha D Glucose 6 phosphate ketol isomerase d0 | 6-O-phosphonato-alpha-D-glucopyranose <=> 6-O-phosphonato-beta-D-fructofuranose | stroma_0 | 5.3.1.9 | mrna15133.1-v1.0-hybrid or mrna12096.1-v1.0-hybrid | -
ATP D fructose 6 phosphate 1 phosphotransferase d0 | ATP + 6-O-phosphonato-beta-D-fructofuranose => ADP + H+ + 1,6-di-O-phosphonato-beta-D-fructofuranose | stroma_0 | 2.7.1.11 | mrna11348.1-v1.0-hybrid or mrna25699.1-v1.0-hybrid or mrna20738.1-v1.0-hybrid or mrna09021.1-v1.0-hybrid or mrna19855.1-v1.0-hybrid | -
beta D fructose 1 6 bisphosphate D glyceraldehyde 3 phosphate lyase glycerone phosphate forming d0 | 1,6-di-O-phosphonato-beta-D-fructofuranose <=> Glycerone-phosphate + Glyceraldehyde3-phosphate | stroma_0 | 4.1.2.13 | mrna01653.1-v1.0-hybrid or mrna30155.1-v1.0-hybrid or mrna30154.1-v1.0-hybrid | -
D glyceraldehyde 3 phosphate aldose ketose isomerase d0 | Glyceraldehyde3-phosphate <=> Glycerone-phosphate | stroma_0 | 5.3.1.1 | mrna26597.1-v1.0-hybrid or mrna07388.1-v1.0-hybrid | -
beta D Fructose 1 6 bisphosphate 1 phosphohydrolase d0 | H2O + 1,6-di-O-phosphonato-beta-D-fructofuranose <=> Phosphate + 6-O-phosphonato-beta-D-fructofuranose | stroma_0 | 3.1.3.11 | mrna18764.1-v1.0-hybrid or mrna08033.1-v1.0-hybrid | -

Genes: mrna18624.1-v1.0-hybrid, mrna00732.1-v1.0-hybrid, mrna30622.1-v1.0-hybrid, mrna00768.1-v1.0-hybrid, mrna29044.1-v1.0-hybrid, mrna30100.1-v1.0-hybrid, mrna18540.1-v1.0-hybrid, mrna01584.1-v1.0-hybrid, mrna10742.1-v1.0-hybrid, mrna23562.1-v1.0-hybrid, mrna13140.1-v1.0-hybrid, mrna01413.1-v1.0-hybrid, mrna21708.1-v1.0-hybrid, mrna00396.1-v1.0-hybrid, mrna26839.1-v1.0-hybrid, mrna30134.1-v1.0-hybrid, mrna07865.1-v1.0-hybrid, mrna26175.1-v1.0-hybrid, mrna13419.1-v1.0-hybrid, mrna31759.1-v1.0-hybrid, mrna00662.1-v1.0-hybrid, mrna12521.1-v1.0-hybrid, mrna11216.1-v1.0-hybrid, mrna32166.1-v1.0-hybrid, mrna24172.1-v1.0-hybrid, mrna00664.1-v1.0-hybrid, mrna20697.1-v1.0-hybrid, mrna17840.1-v1.0-hybrid, mrna30068.1-v1.0-hybrid, mrna20700.1-v1.0-hybrid, mrna20698.1-v1.0-hybrid, mrna30069.1-v1.0-hybrid, mrna24970.1-v1.0-hybrid, mrna24967.1-v1.0-hybrid, mrna26301.1-v1.0-hybrid, mrna01839.1-v1.0-hybrid, mrna20696.1-v1.0-hybrid, mrna26302.1-v1.0-hybrid, mrna09243.1-v1.0-hybrid, mrna26597.1-v1.0-hybrid, mrna07388.1-v1.0-hybrid, mrna10060.1-v1.0-hybrid, mrna18492.1-v1.0-hybrid, mrna31500.1-v1.0-hybrid, mrna18538.1-v1.0-hybrid, mrna18539.1-v1.0-hybrid, mrna16081.1-v1.0-hybrid, mrna03804.1-v1.0-hybrid, mrna13620.1-v1.0-hybrid, mrna22089.1-v1.0-hybrid, mrna25718.1-v1.0-hybrid, mrna11313.1-v1.0-hybrid, mrna15133.1-v1.0-hybrid, mrna12096.1-v1.0-hybrid, mrna01653.1-v1.0-hybrid, mrna30155.1-v1.0-hybrid, mrna30154.1-v1.0-hybrid, mrna09017.1-v1.0-hybrid, mrna11348.1-v1.0-hybrid, mrna25699.1-v1.0-hybrid, mrna20738.1-v1.0-hybrid, mrna09021.1-v1.0-hybrid, mrna19855.1-v1.0-hybrid, mrna18764.1-v1.0-hybrid, mrna08033.1-v1.0-hybrid, mrna13359.1-v1.0-hybrid

Subsystem: Glycolysis / Gluconeogenesis